# Metabolic pathways - Ferrovibrio terrae (part 3 of 8)
KEGG pathway fer01100
Organism: Ferrovibrio terrae (Prokaryotes > Bacteria > Alphaproteobacteria > Ferrovibrio)
The steps and any description are KEGG's general ones. This genome's genes are matched to them by orthology.

dTDP-L-Rha biosynthesis, Glc-1P => dTDP-L-Rha (module M00793, complete in this genome)
Step 2: dTDP-glucose <=> dTDP-4-oxo-6-deoxy-D-glucose. dTDP-glucose <=> dTDP-4-oxo-6-deoxy-D-glucose + H2O (R06513, EC 4.2.1.46). Catalysed by dTDP-glucose 4,6-dehydratase: rfbB (FNB15_13020).
Step 3: dTDP-4-oxo-6-deoxy-D-glucose <=> dTDP-4-dehydro-beta-L-rhamnose (R06514, EC 5.1.3.13). Catalysed by dTDP-4-dehydrorhamnose 3,5-epimerase: rfbC (FNB15_01490), FNB15_02885.
Step 4: dTDP-4-dehydro-beta-L-rhamnose <=> dTDP-L-rhamnose. dTDP-L-rhamnose + NADP+ <=> dTDP-4-dehydro-beta-L-rhamnose + NADPH + H+ (R02777, EC 1.1.1.133). Catalysed by dTDP-4-dehydrorhamnose reductase: rfbD (FNB15_01485).

Lipoic acid biosynthesis, plants and bacteria, octanoyl-ACP => dihydrolipoyl-E2/H (module M00881, complete in this genome)
Step 1: Octanoyl-[acp] <=> [Lipoyl-carrier protein E2]-N6-octanoyl-L-lysine. Octanoyl-[acp] + Lipoyl-carrier protein E2 <=> [Lipoyl-carrier protein E2]-N6-octanoyl-L-lysine + Acyl-carrier protein (R12427, EC 2.3.1.181). Catalysed by lipoyl(octanoyl) transferase: lipB (FNB15_15245).
Step 2: [Lipoyl-carrier protein E2]-N6-octanoyl-L-lysine <=> Enzyme N6-(dihydrolipoyl)lysine. [Lipoyl-carrier protein E2]-N6-octanoyl-L-lysine + [Fe-S] cluster scaffold protein carrying a [4Fe-4S]2+ cluster + 2 S-Adenosyl-L-methionine + 2 Reduced [2Fe-2S] ferredoxin + 8 H+ <=> Enzyme N6-(dihydrolipoyl)lysine + [Fe-S] cluster scaffold protein + 2 Hydrogen sulfide + 4 Fe2+ + 2 L-Methionine + 2 5'-Deoxyadenosine + 2 Oxidized [2Fe-2S] ferredoxin (R12423, EC 2.8.1.8). Catalysed by lipoyl synthase: lipA (FNB15_14965).
Step 3: From the substrate of step 1: Octanoyl-[acp] <=> [Glycine cleavage system H]-N6-octanoyl-L-lysine. Octanoyl-[acp] + Glycine cleavage system H <=> [Glycine cleavage system H]-N6-octanoyl-L-lysine + Acyl-carrier protein (R12428, EC 2.3.1.181). Catalysed by lipoyl(octanoyl) transferase: lipB.
Step 4: [Glycine cleavage system H]-N6-octanoyl-L-lysine <=> Dihydrolipoylprotein. [Glycine cleavage system H]-N6-octanoyl-L-lysine + [Fe-S] cluster scaffold protein carrying a [4Fe-4S]2+ cluster + 2 S-Adenosyl-L-methionine + 2 Reduced [2Fe-2S] ferredoxin + 8 H+ <=> Dihydrolipoylprotein + [Fe-S] cluster scaffold protein + 2 Hydrogen sulfide + 4 Fe2+ + 2 L-Methionine + 2 5'-Deoxyadenosine + 2 Oxidized [2Fe-2S] ferredoxin (R12424, EC 2.8.1.8). Catalysed by lipoyl synthase: lipA.

Guanine ribonucleotide degradation, GMP => Urate (module M00959, complete in this genome)
Step 1: GMP <=> Guanosine. GMP + H2O <=> Guanosine + Orthophosphate (R01227, EC 3.1.3.5). Catalysed by 5'/3'-nucleotidase: surE.
Step 2: Guanosine <=> Guanine. Guanosine + Orthophosphate <=> Guanine + alpha-D-Ribose 1-phosphate (R02147, EC 2.4.2.1). Catalysed by purine-nucleoside/S-methyl-5'-thioadenosine phosphorylase / adenosine deaminase: pgeF.
Step 3: Guanine <=> Xanthine. Guanine + H2O <=> Xanthine + Ammonia (R01676, EC 3.5.4.3). Catalysed by guanine deaminase: FNB15_09515.
Step 4: Xanthine <=> Urate. Reaction R02103 (xdhA, xdhB), as in step 7 of module M00958.

GDP-DDmanHep biosynthesis, sedoheptulose-7P => GDP-DDmanHep (module M01028, complete in this genome)
Step 1: Sedoheptulose 7-phosphate <=> D-glycero-alpha-D-manno-Heptose 7-phosphate (R09769, EC 5.3.1.28). Catalysed by D-sedoheptulose 7-phosphate isomerase: FNB15_03235.
Step 2: D-glycero-alpha-D-manno-Heptose 7-phosphate <=> D-glycero-alpha-D-manno-Heptose 1,7-bisphosphate. D-glycero-alpha-D-manno-Heptose 7-phosphate + ATP <=> D-glycero-alpha-D-manno-Heptose 1,7-bisphosphate + ADP (R09770, EC 2.7.1.168). Catalysed by D-glycero-alpha-D-manno-heptose-7-phosphate kinase: FNB15_03135, FNB15_03245.
Step 3: D-glycero-alpha-D-manno-Heptose 1,7-bisphosphate <=> D-glycero-alpha-D-manno-Heptose 1-phosphate. D-glycero-alpha-D-manno-Heptose 1,7-bisphosphate + H2O <=> D-glycero-alpha-D-manno-Heptose 1-phosphate + Orthophosphate (R09771, EC 3.1.3.83). Catalysed by D-glycero-D-manno-heptose 1,7-bisphosphate phosphatase: FNB15_03750.
Step 4: D-glycero-alpha-D-manno-Heptose 1-phosphate <=> GDP-D-glycero-alpha-D-manno-heptose. D-glycero-alpha-D-manno-Heptose 1-phosphate + GTP <=> GDP-D-glycero-alpha-D-manno-heptose + Diphosphate (R09772, EC 2.7.7.71). Catalysed by D-glycero-alpha-D-manno-heptose 1-phosphate guanylyltransferase: FNB15_03140.

Serine biosynthesis, glycerate-3P => serine (module M00020, complete in this genome)
Step 1: 3-Phospho-D-glycerate <=> 3-Phosphonooxypyruvate. 3-Phospho-D-glycerate + NAD+ <=> 3-Phosphonooxypyruvate + NADH + H+ (R01513, EC 1.1.1.95). Catalysed by D-3-phosphoglycerate dehydrogenase / 2-oxoglutarate reductase: FNB15_01205, FNB15_03005, FNB15_03075, FNB15_13685, FNB15_16165.
Step 2: 3-Phosphonooxypyruvate <=> O-Phospho-L-serine. O-Phospho-L-serine + 2-Oxoglutarate <=> 3-Phosphonooxypyruvate + L-Glutamate (R04173, EC 2.6.1.52). Catalysed by phosphoserine aminotransferase: FNB15_01210.
Step 3: O-Phospho-L-serine <=> L-Serine. O-Phospho-L-serine + H2O <=> L-Serine + Orthophosphate (R00582, EC 3.1.3.3). Catalysed by phosphoserine phosphatase: serB (FNB15_01040).

Proline biosynthesis, glutamate => proline (module M00015, complete in this genome)
Step 1: L-Glutamate <=> L-Glutamyl 5-phosphate. ATP + L-Glutamate <=> ADP + L-Glutamyl 5-phosphate (R00239, EC 2.7.2.11). Catalysed by glutamate 5-kinase: FNB15_05695.
Step 2: L-Glutamyl 5-phosphate <=> L-Glutamate 5-semialdehyde. L-Glutamate 5-semialdehyde + Orthophosphate + NADP+ <=> L-Glutamyl 5-phosphate + NADPH + H+ (R03313, EC 1.2.1.41). Catalysed by glutamate-5-semialdehyde dehydrogenase: FNB15_05700.
Step 3: L-Glutamate 5-semialdehyde <=> (S)-1-Pyrroline-5-carboxylate. L-Glutamate 5-semialdehyde <=> (S)-1-Pyrroline-5-carboxylate + H2O (R03314). Non-enzymatic.
Step 4: (S)-1-Pyrroline-5-carboxylate <=> L-Proline. L-Proline + NADP+ <=> (S)-1-Pyrroline-5-carboxylate + NADPH + H+ (R01251, EC 1.5.1.2). Catalysed by pyrroline-5-carboxylate reductase: FNB15_12935.

Propanoyl-CoA metabolism, propanoyl-CoA => succinyl-CoA (module M00741, complete in this genome)
Step 1: Propanoyl-CoA <=> (S)-Methylmalonyl-CoA. ATP + Propanoyl-CoA + HCO3- <=> ADP + Orthophosphate + (S)-Methylmalonyl-CoA (R01859, EC 6.4.1.3). Catalysed by propionyl-CoA carboxylase alpha subunit: FNB15_17245; propionyl-CoA carboxylase beta subunit: FNB15_17250.
Step 2: (S)-Methylmalonyl-CoA <=> (R)-Methylmalonyl-CoA. (R)-Methylmalonyl-CoA <=> (S)-Methylmalonyl-CoA (R02765, EC 5.1.99.1). Catalysed by methylmalonyl-CoA/ethylmalonyl-CoA epimerase: mce (FNB15_17670).
Step 3: (R)-Methylmalonyl-CoA <=> Succinyl-CoA (R00833, EC 5.4.99.2). Catalysed by methylmalonyl-CoA mutase: scpA (FNB15_06950).

Assimilatory nitrate reduction, nitrate => ammonia (module M00531, complete in this genome)
Step 1: Nitrate <=> Nitrite. Nitrite + Acceptor + H2O <=> Nitrate + Reduced acceptor (R00798, EC 1.7.99.-). Catalysed by assimilatory nitrate reductase catalytic subunit: FNB15_19455.
Step 2: Nitrite <=> Ammonia. Ammonia + 3 NAD+ + 2 H2O <=> Nitrite + 3 NADH + 3 H+ (R00787, EC 1.7.1.4). Catalysed by nitrite reductase [NAD(P)H] small subunit: nirD (FNB15_19460); nitrite reductase [NAD(P)H] large subunit: FNB15_19465. Alternatively: Ammonia + 3 NADP+ + 2 H2O <=> Nitrite + 3 NADPH + 3 H+ (R00789, EC 1.7.1.4). Catalysed by nitrite reductase [NAD(P)H] small subunit: nirD; nitrite reductase [NAD(P)H] large subunit: FNB15_19465.

Phosphatidylethanolamine (PE) biosynthesis, PA => PS => PE (module M00093, complete in this genome)
Step 1: Phosphatidate <=> CDP-diacylglycerol. CTP + Phosphatidate <=> Diphosphate + CDP-diacylglycerol (R01799, EC 2.7.7.41). Catalysed by phosphatidate cytidylyltransferase: FNB15_17570.
Step 2: CDP-diacylglycerol <=> Phosphatidylserine. CDP-diacylglycerol + L-Serine <=> CMP + Phosphatidylserine (R01800, EC 2.7.8.8). Catalysed by CDP-diacylglycerol---serine O-phosphatidyltransferase: pssA (FNB15_05495).
Step 3: Phosphatidylserine <=> Phosphatidylethanolamine. Phosphatidylserine <=> Phosphatidylethanolamine + CO2 (R02055, EC 4.1.1.65). Catalysed by phosphatidylserine decarboxylase: FNB15_05500.

Arginine biosynthesis, ornithine => arginine (module M00844, complete in this genome)
Step 1: Carbamoyl phosphate + L-Ornithine <=> L-Citrulline. Carbamoyl phosphate + L-Ornithine <=> Orthophosphate + L-Citrulline (R01398, EC 2.1.3.3). Catalysed by ornithine carbamoyltransferase: argF (FNB15_10580).
Step 2: L-Citrulline + L-Aspartate <=> N-(L-Arginino)succinate. ATP + L-Citrulline + L-Aspartate <=> AMP + Diphosphate + N-(L-Arginino)succinate (R01954, EC 6.3.4.5). Catalysed by argininosuccinate synthase: FNB15_04690.
Step 3: N-(L-Arginino)succinate <=> L-Arginine + Fumarate. N-(L-Arginino)succinate <=> Fumarate + L-Arginine (R01086, EC 4.3.2.1). Catalysed by argininosuccinate lyase: argH (FNB15_03710).

Cysteine biosynthesis, serine => cysteine (module M00021, complete in this genome)
Step 1: L-Serine <=> O-Acetyl-L-serine. L-Serine + Acetyl-CoA <=> O-Acetyl-L-serine + CoA (R00586, EC 2.3.1.30). Catalysed by serine O-acetyltransferase: cysE (FNB15_12160).
Step 2: O-Acetyl-L-serine + Hydrogen sulfide <=> L-Cysteine. O-Acetyl-L-serine + Hydrogen sulfide <=> L-Cysteine + Acetate (R00897, EC 2.5.1.47). Catalysed by cysteine synthase: FNB15_07075, cysK (FNB15_08645), FNB15_12065, FNB15_17955.

Glutathione biosynthesis, glutamate => glutathione (module M00118, complete in this genome)
Step 1: L-Glutamate <=> gamma-L-Glutamyl-L-cysteine. ATP + L-Glutamate + L-Cysteine <=> ADP + Orthophosphate + gamma-L-Glutamyl-L-cysteine (R00894, EC 6.3.2.2). Catalysed by glutamate---cysteine ligase: FNB15_12150; glutamate---cysteine ligase / carboxylate-amine ligase: FNB15_00035, FNB15_08615.
Step 2: gamma-L-Glutamyl-L-cysteine <=> Glutathione. ATP + gamma-L-Glutamyl-L-cysteine + Glycine <=> ADP + Orthophosphate + Glutathione (R00497, EC 6.3.2.3). Catalysed by glutathione synthase: gshB (FNB15_07815).

CAM (Crassulacean acid metabolism), light (module M00169, complete in this genome)
Step 1: (S)-Malate <=> Pyruvate + CO2. (S)-Malate + NADP+ <=> Pyruvate + CO2 + NADPH + H+ (R00216, EC 1.1.1.40). Catalysed by malate dehydrogenase (oxaloacetate-decarboxylating)(NADP+): FNB15_05165, FNB15_15260.
Step 2: Pyruvate <=> Phosphoenolpyruvate. ATP + Pyruvate + Orthophosphate <=> AMP + Phosphoenolpyruvate + Diphosphate (R00206, EC 2.7.9.1). Catalysed by pyruvate, orthophosphate dikinase: FNB15_01080.

Proline degradation, proline => glutamate (module M00970, complete in this genome)
Step 1: L-Proline <=> (S)-1-Pyrroline-5-carboxylate. L-Proline + Quinone <=> (S)-1-Pyrroline-5-carboxylate + Hydroquinone (R01253, EC 1.5.5.2). Catalysed by RHH-type transcriptional regulator, proline utilization regulon repressor / proline dehydrogenase / delta 1-pyrroline-5-carboxylate dehydrogenase: putA (FNB15_14180).
Step 2: (S)-1-Pyrroline-5-carboxylate <=> L-Glutamate 5-semialdehyde. L-Glutamate 5-semialdehyde <=> (S)-1-Pyrroline-5-carboxylate + H2O (R03314). Non-enzymatic.
Step 3: L-Glutamate 5-semialdehyde <=> L-Glutamate. L-Glutamate 5-semialdehyde + NADP+ + H2O <=> L-Glutamate + NADPH + H+ (R13148, EC 1.2.1.88). Catalysed by RHH-type transcriptional regulator, proline utilization regulon repressor / proline dehydrogenase / delta 1-pyrroline-5-carboxylate dehydrogenase: putA.

UDP-GlcA/GalA biosynthesis, UDP-Glc => UDP-GlcA => UDP-GalA (module M00999, complete in this genome)
Step 1: UDP-glucose <=> UDP-glucuronate. UDP-glucose + H2O + 2 NAD+ <=> UDP-glucuronate + 2 NADH + 2 H+ (R00286, EC 1.1.1.22). Catalysed by UDPglucose 6-dehydrogenase: FNB15_15595.
Step 2: UDP-glucuronate <=> UDP-D-galacturonate (R01385, EC 5.1.3.6). Catalysed by UDP-glucuronate 4-epimerase: FNB15_20880.

3-Hydroxypropionate bi-cycle (module M00376, partly present)
Step 1: Acetyl-CoA <=> Malonyl-CoA. Reaction R00742 (accC, FNB15_08290, FNB15_11440, accB), as in step 1 of module M00082.
Step 2: Malonyl-CoA <=> 3-Oxopropanoate. Reaction R00740. No gene is listed for this step.
Step 3: 3-Oxopropanoate <=> 3-Hydroxypropanoate. 3-Hydroxypropanoate + NADP+ <=> 3-Oxopropanoate + NADPH + H+ (R09289, EC 1.1.1.-). Catalysed by 3-hydroxypropanoate dehydrogenase: FNB15_14390, FNB15_17485.
Step 4: 3-Hydroxypropanoate <=> 3-Hydroxypropionyl-CoA. Reaction R09286. No gene is listed for this step.
Step 5: 3-Hydroxypropionyl-CoA <=> Propenoyl-CoA. 3-Hydroxypropionyl-CoA <=> Propenoyl-CoA + H2O (R03045, EC 4.2.1.17). Catalysed by enoyl-CoA hydratase: FNB15_04470; 3-hydroxyacyl-CoA dehydrogenase / enoyl-CoA hydratase / 3-hydroxybutyryl-CoA epimerase: FNB15_01810, FNB15_03410.
Step 6: Propenoyl-CoA <=> Propanoyl-CoA. Propanoyl-CoA + NADP+ <=> Propenoyl-CoA + NADPH + H+ (R00919, EC 1.3.1.-). Catalysed by acrylyl-CoA reductase (NADPH): FNB15_04270.
Step 7: Propanoyl-CoA <=> (S)-Methylmalonyl-CoA. Reaction R01859 (FNB15_17245, FNB15_17250), as in step 1 of module M00741.
Step 8: (S)-Methylmalonyl-CoA <=> (R)-Methylmalonyl-CoA. Reaction R02765 (mce), as in step 2 of module M00741.
Step 9: (R)-Methylmalonyl-CoA <=> Succinyl-CoA. Reaction R00833 (scpA), as in step 3 of module M00741.
Step 10: Succinyl-CoA <=> Succinate. Reaction R00406. No gene is listed for this step.
Step 11: Succinate <=> Fumarate. Reaction R02164 (FNB15_04110, FNB15_04115, sdhC, sdhD), as in step 8 of module M00009.
Step 12: Fumarate <=> (S)-Malate. Reaction R01082 (FNB15_10995, FNB15_14685), as in step 9 of module M00009.
Step 13: (S)-Malate <=> L-Malyl-CoA. Reaction R00406. No gene is listed for this step.
Step 14: L-Malyl-CoA <=> Acetyl-CoA + Glyoxylate (R00473, EC 4.1.3.24). Catalysed by malyl-CoA/(S)-citramalyl-CoA lyase: FNB15_09270.
Step 15: From the product of step 6: Propanoyl-CoA <=> L-erythro-3-Methylmalyl-CoA. Propanoyl-CoA + Glyoxylate <=> L-erythro-3-Methylmalyl-CoA (R00934, EC 4.1.3.24). Catalysed by malyl-CoA/(S)-citramalyl-CoA lyase: FNB15_09270.
Step 16: L-erythro-3-Methylmalyl-CoA <=> 2-Methylfumaryl-CoA. L-erythro-3-Methylmalyl-CoA <=> 2-Methylfumaryl-CoA + H2O (R05076, EC 4.2.1.148). Catalysed by 2-methylfumaryl-CoA hydratase: FNB15_04090.
Step 17: 2-Methylfumaryl-CoA <=> 3-Methylfumaryl-CoA. Reaction R09283. No gene is listed for this step.
Step 18: 3-Methylfumaryl-CoA <=> (3S)-Citramalyl-CoA. 3-Methylfumaryl-CoA + H2O <=> (3S)-Citramalyl-CoA (R09282, EC 4.2.1.153). Catalysed by 3-methylfumaryl-CoA hydratase: FNB15_13590.
Step 19: (3S)-Citramalyl-CoA <=> Acetyl-CoA + Pyruvate (R00237, EC 4.1.3.25). Catalysed by malyl-CoA/(S)-citramalyl-CoA lyase: FNB15_09270.

Ethylmalonyl pathway (module M00373, partly present)
Step 1: Acetyl-CoA <=> Acetoacetyl-CoA. Reaction R00238 (FNB15_01805, FNB15_02310, FNB15_03440, FNB15_04265, FNB15_09770, FNB15_10630, FNB15_11975, FNB15_20675, FNB15_01785), as in step 28 of module M00087.
Step 2: Acetoacetyl-CoA <=> (R)-3-Hydroxybutanoyl-CoA. (R)-3-Hydroxybutanoyl-CoA + NADP+ <=> Acetoacetyl-CoA + NADPH + H+ (R01977, EC 1.1.1.36). Catalysed by acetoacetyl-CoA reductase: phbB (FNB15_20670).
Step 3: (R)-3-Hydroxybutanoyl-CoA <=> Crotonoyl-CoA. (R)-3-Hydroxybutanoyl-CoA <=> Crotonoyl-CoA + H2O (R03027, EC 4.2.1.55). Catalysed by 3-hydroxybutyryl-CoA dehydratase: FNB15_00380, FNB15_09820.
Step 4: Crotonoyl-CoA <=> (2S)-Ethylmalonyl-CoA. (2S)-Ethylmalonyl-CoA + NADP+ <=> Crotonoyl-CoA + CO2 + NADPH + H+ (R09291, EC 1.3.1.85). Catalysed by crotonyl-CoA carboxylase/reductase: ccrA (FNB15_00565).
Step 5: (2S)-Ethylmalonyl-CoA <=> (2R)-Ethylmalonyl-CoA (R09979, EC 5.1.99.1). Catalysed by methylmalonyl-CoA/ethylmalonyl-CoA epimerase: mce.
Step 6: (2R)-Ethylmalonyl-CoA <=> (2S)-Methylsuccinyl-CoA (R09292, EC 5.4.99.63). Catalysed by ethylmalonyl-CoA mutase: FNB15_00560.
Step 7: (2S)-Methylsuccinyl-CoA <=> 2-Methylfumaryl-CoA. (2S)-Methylsuccinyl-CoA + Electron-transferring flavoprotein <=> 2-Methylfumaryl-CoA + Reduced electron-transferring flavoprotein (R09293, EC 1.3.8.12). Catalysed by (2S)-methylsuccinyl-CoA dehydrogenase: FNB15_00570.
Step 8: 2-Methylfumaryl-CoA <=> L-erythro-3-Methylmalyl-CoA. Reaction R05076 (FNB15_04090), as in step 16 of module M00376.
Step 9: L-erythro-3-Methylmalyl-CoA <=> Propanoyl-CoA + Glyoxylate. Reaction R00934 (FNB15_09270), as in step 15 of module M00376.
Step 10: Glyoxylate <=> L-Malyl-CoA. Reaction R00473 (FNB15_09270), as in step 14 of module M00376.
Step 11: L-Malyl-CoA <=> (S)-Malate. Reaction R10612. No gene is listed for this step.
Step 12: From the product of step 9: Propanoyl-CoA <=> (S)-Methylmalonyl-CoA. Reaction R01859 (FNB15_17245, FNB15_17250), as in step 1 of module M00741.
Step 13: (S)-Methylmalonyl-CoA <=> (R)-Methylmalonyl-CoA. Reaction R02765 (mce), as in step 2 of module M00741.
Step 14: (R)-Methylmalonyl-CoA <=> Succinyl-CoA. Reaction R00833 (scpA), as in step 3 of module M00741.

Reductive pentose phosphate cycle (Calvin cycle) (module M00165, partly present)
Step 1: CO2 + D-Ribulose 1,5-bisphosphate <=> 3-Phospho-D-glycerate. Reaction R00024. No gene is listed for this step.
Step 2: 3-Phospho-D-glycerate <=> 3-Phospho-D-glyceroyl phosphate. Reaction R01512 (FNB15_11880), as in step 3 of module M00002.
Step 3: 3-Phospho-D-glyceroyl phosphate <=> D-Glyceraldehyde 3-phosphate. Reaction R01061 (gap), as in step 2 of module M00002.
Step 4: D-Glyceraldehyde 3-phosphate <=> Glycerone phosphate. Reaction R01015 (FNB15_14870), as in step 1 of module M00002.
Step 5: D-Glyceraldehyde 3-phosphate + Glycerone phosphate <=> D-Fructose 1,6-bisphosphate. D-Fructose 1,6-bisphosphate <=> Glycerone phosphate + D-Glyceraldehyde 3-phosphate (R01068, EC 4.1.2.13). Catalysed by fructose-bisphosphate aldolase, class I: FNB15_11875.
Step 6: D-Fructose 1,6-bisphosphate <=> D-Fructose 6-phosphate. D-Fructose 1,6-bisphosphate + H2O <=> D-Fructose 6-phosphate + Orthophosphate (R00762, EC 3.1.3.11). Catalysed by fructose-1,6-bisphosphatase II: glpX (FNB15_01700); fructose-1,6-bisphosphatase II / sedoheptulose-1,7-bisphosphatase: glpX (FNB15_15805).
Step 7: D-Fructose 6-phosphate + D-Glyceraldehyde 3-phosphate <=> D-Erythrose 4-phosphate + D-Xylulose 5-phosphate. Reaction R01067 (tkt), as in step 1 of module M00007.
Step 8: D-Erythrose 4-phosphate + Glycerone phosphate <=> Sedoheptulose 1,7-bisphosphate. Sedoheptulose 1,7-bisphosphate <=> Glycerone phosphate + D-Erythrose 4-phosphate (R01829, EC 4.1.2.13). Catalysed by fructose-bisphosphate aldolase, class I: FNB15_11875.
Step 9: From the product of step 7: D-Erythrose 4-phosphate + D-Fructose 6-phosphate <=> Sedoheptulose 7-phosphate + D-Glyceraldehyde 3-phosphate. Reaction R08575 (fsa, FNB15_03205), as in step 2 of module M00007.
Step 10: From the product of step 8: Sedoheptulose 1,7-bisphosphate <=> Sedoheptulose 7-phosphate. Sedoheptulose 1,7-bisphosphate + H2O <=> Sedoheptulose 7-phosphate + Orthophosphate (R01845, EC 3.1.3.11, 3.1.3.37). Catalysed by fructose-1,6-bisphosphatase II / sedoheptulose-1,7-bisphosphatase: glpX.
Step 11: Sedoheptulose 7-phosphate + D-Glyceraldehyde 3-phosphate <=> D-Ribose 5-phosphate + D-Xylulose 5-phosphate. Reaction R01641 (tkt), as in step 3 of module M00007.
Step 12: D-Ribose 5-phosphate <=> D-Ribulose 5-phosphate. Reaction R01056 (rpiB), as in step 5 of module M00007.
Step 13: From the product of step 11: D-Xylulose 5-phosphate <=> D-Ribulose 5-phosphate. Reaction R01529 (FNB15_04960), as in step 4 of module M00007.
Step 14: D-Ribulose 5-phosphate <=> D-Ribulose 1,5-bisphosphate. Reaction R01523. No gene is listed for this step.

Cobalamin biosynthesis, anaerobic, uroporphyrinogen III => sirohydrochlorin => cobyrinate a,c-diamide (module M00924, partly present)
Step 1: Uroporphyrinogen III <=> Precorrin 2. 2 S-Adenosyl-L-methionine + Uroporphyrinogen III <=> 2 S-Adenosyl-L-homocysteine + Precorrin 2 (R03194, EC 2.1.1.107). Catalysed by uroporphyrin-III C-methyltransferase / precorrin-2 dehydrogenase / sirohydrochlorin ferrochelatase: cobA (FNB15_04165), cobA (FNB15_19450); uroporphyrin-III C-methyltransferase: cobA (FNB15_07710).
Step 2: Precorrin 2 <=> Sirohydrochlorin. Precorrin 2 + NAD+ <=> Sirohydrochlorin + NADH + H+ (R03947, EC 1.3.1.76). Catalysed by uroporphyrin-III C-methyltransferase / precorrin-2 dehydrogenase / sirohydrochlorin ferrochelatase: cobA.
Step 3: Sirohydrochlorin <=> Cobalt-sirohydrochlorin. Sirohydrochlorin + Cobalt ion <=> Cobalt-sirohydrochlorin + 2 H+ (R05807, EC 4.99.1.3). Catalysed by sirohydrochlorin cobaltochelatase: FNB15_07745.
Step 4: Cobalt-sirohydrochlorin <=> Cobalt-factor III. Cobalt-sirohydrochlorin + S-Adenosyl-L-methionine <=> Cobalt-factor III + S-Adenosyl-L-homocysteine (R05808, EC 2.1.1.151). Catalysed by precorrin-2/cobalt-factor-2 C20-methyltransferase: cobI (FNB15_07730).
Step 5: Cobalt-factor III <=> Cobalt-precorrin 4. S-Adenosyl-L-methionine + Cobalt-factor III + Reduced acceptor <=> S-Adenosyl-L-homocysteine + Cobalt-precorrin 4 + Acceptor (R11580, EC 2.1.1.272). Catalysed by cobalt-precorrin 5A hydrolase / cobalt-factor III methyltransferase / precorrin-3B C17-methyltransferase: cobJ (FNB15_07725).
Step 6: Cobalt-precorrin 4 <=> Cobalt-precorrin 5A. Cobalt-precorrin 4 + S-Adenosyl-L-methionine <=> Cobalt-precorrin 5A + S-Adenosyl-L-homocysteine (R05810, EC 2.1.1.271). Catalysed by precorrin-4/cobalt-precorrin-4 C11-methyltransferase: cobM (FNB15_07720).
Step 7: Cobalt-precorrin 5A <=> Cobalt-precorrin 5B. Cobalt-precorrin 5A + H2O <=> Cobalt-precorrin 5B + Acetaldehyde (R07772, EC 3.7.1.12). Catalysed by cobalt-precorrin 5A hydrolase / cobalt-factor III methyltransferase / precorrin-3B C17-methyltransferase: cobJ.
Step 8: Cobalt-precorrin 5B <=> Cobalt-precorrin 6. Reaction R07773. No gene is listed for this step.
Step 9: Cobalt-precorrin 6 <=> Cobalt-dihydro-precorrin 6. Cobalt-precorrin 6 + NADH + H+ <=> Cobalt-dihydro-precorrin 6 + NAD+ (R05812, EC 1.3.1.106). Catalysed by precorrin-6A/cobalt-precorrin-6A reductase: FNB15_07715.
Step 10: Cobalt-dihydro-precorrin 6 <=> Cobalt-precorrin 7. Cobalt-dihydro-precorrin 6 + S-Adenosyl-L-methionine <=> Cobalt-precorrin 7 + S-Adenosyl-L-homocysteine + CO2 (R07774, EC 2.1.1.196). Catalysed by precorrin-6B C5,15-methyltransferase / cobalt-precorrin-6B C5,C15-methyltransferase: cbiE (FNB15_07735).
Step 11: Cobalt-precorrin 7 <=> Cobalt-precorrin 8. Cobalt-precorrin 7 + S-Adenosyl-L-methionine <=> Cobalt-precorrin 8 + S-Adenosyl-L-homocysteine (R07775, EC 2.1.1.289). Catalysed by precorrin-6B C5,15-methyltransferase / cobalt-precorrin-6B C5,C15-methyltransferase: cbiE.
Step 12: Cobalt-precorrin 8 <=> Cobyrinate (R05814, EC 5.4.99.60). Catalysed by precorrin-8X/cobalt-precorrin-8 methylmutase: FNB15_07740.
Step 13: Cobyrinate <=> Cob(II)yrinate a,c diamide. Cobyrinate + 2 L-Glutamine + 2 ATP + 2 H2O <=> Cob(II)yrinate a,c diamide + 2 L-Glutamate + 2 ADP + 2 Orthophosphate (R05815, EC 6.3.5.11). Catalysed by cobyrinic acid a,c-diamide synthase: FNB15_07705.

Pentose phosphate pathway (Pentose phosphate cycle) (module M00004, partly present)
Step 1: beta-D-Glucose 6-phosphate <=> D-Glucono-1,5-lactone 6-phosphate. beta-D-Glucose 6-phosphate + NADP+ <=> D-Glucono-1,5-lactone 6-phosphate + NADPH + H+ (R02736, EC 1.1.1.363, 1.1.1.49). Catalysed by glucose-6-phosphate 1-dehydrogenase: zwf (FNB15_00110). Alternatively: beta-D-Glucose 6-phosphate + NAD+ <=> D-Glucono-1,5-lactone 6-phosphate + NADH + H+ (R10907, EC 1.1.1.363). Catalysed by glucose-6-phosphate 1-dehydrogenase: zwf.
Step 2: D-Glucono-1,5-lactone 6-phosphate <=> 6-Phospho-D-gluconate. D-Glucono-1,5-lactone 6-phosphate + H2O <=> 6-Phospho-D-gluconate (R02035, EC 3.1.1.31). Catalysed by 6-phosphogluconolactonase: FNB15_13760.
Step 3: 6-Phospho-D-gluconate <=> D-Ribulose 5-phosphate. Reaction R01528 or R10221. No gene is listed for this step.
Step 4: D-Ribulose 5-phosphate <=> D-Xylulose 5-phosphate. Reaction R01529 (FNB15_04960), as in step 4 of module M00007.
Step 5: From the product of step 3: D-Ribulose 5-phosphate <=> D-Ribose 5-phosphate. Reaction R01056 (rpiB), as in step 5 of module M00007.
Step 6: D-Ribose 5-phosphate + D-Xylulose 5-phosphate <=> Sedoheptulose 7-phosphate + D-Glyceraldehyde 3-phosphate. Reaction R01641 (tkt), as in step 3 of module M00007.
Step 7: Sedoheptulose 7-phosphate + D-Glyceraldehyde 3-phosphate <=> D-Erythrose 4-phosphate + D-Fructose 6-phosphate. Reaction R08575 (fsa, FNB15_03205), as in step 2 of module M00007.
Step 8: D-Erythrose 4-phosphate + D-Xylulose 5-phosphate <=> D-Fructose 6-phosphate + D-Glyceraldehyde 3-phosphate. Reaction R01067 (tkt), as in step 1 of module M00007.
Step 9: D-Fructose 6-phosphate <=> alpha-D-Glucose 6-phosphate. alpha-D-Glucose 6-phosphate <=> D-Fructose 6-phosphate (R13199, EC 5.3.1.9). Catalysed by glucose-6-phosphate isomerase: FNB15_01710.
Step 10: alpha-D-Glucose 6-phosphate <=> beta-D-Glucose 6-phosphate (R02739, EC 5.3.1.9). Catalysed by glucose-6-phosphate isomerase: FNB15_01710.

Cobalamin biosynthesis, aerobic, uroporphyrinogen III => precorrin 2 => cobyrinate a,c-diamide (module M00925, partly present)
Step 1: Uroporphyrinogen III <=> Precorrin 2. Reaction R03194 (cobA), as in step 1 of module M00924.
Step 2: Precorrin 2 <=> Precorrin 3A. S-Adenosyl-L-methionine + Precorrin 2 <=> S-Adenosyl-L-homocysteine + Precorrin 3A + H+ (R03948, EC 2.1.1.130). Catalysed by precorrin-2/cobalt-factor-2 C20-methyltransferase: cobI.
Step 3: Precorrin 3A <=> Precorrin 3B. Reaction R05217. No gene is listed for this step.
Step 4: Precorrin 3B <=> Precorrin 4. S-Adenosyl-L-methionine + Precorrin 3B <=> S-Adenosyl-L-homocysteine + Precorrin 4 (R05180, EC 2.1.1.131). Catalysed by cobalt-precorrin 5A hydrolase / cobalt-factor III methyltransferase / precorrin-3B C17-methyltransferase: cobJ.
Step 5: Precorrin 4 <=> Precorrin 5. S-Adenosyl-L-methionine + Precorrin 4 <=> S-Adenosyl-L-homocysteine + Precorrin 5 (R05181, EC 2.1.1.133). Catalysed by precorrin-4/cobalt-precorrin-4 C11-methyltransferase: cobM.
Step 6: Precorrin 5 <=> Precorrin 6X. Precorrin 6X + Acetate + S-Adenosyl-L-homocysteine <=> Precorrin 5 + S-Adenosyl-L-methionine + H2O (R05219, EC 2.1.1.152). Catalysed by precorrin-6A synthase: FNB15_20495.
Step 7: Precorrin 6X <=> Precorrin 6Y. Precorrin 6Y + NADP+ <=> Precorrin 6X + NADPH + H+ (R05150, EC 1.3.1.54). Catalysed by precorrin-6A/cobalt-precorrin-6A reductase: FNB15_07715.
Step 8: Precorrin 6Y <=> Precorrin 8X. 2 S-Adenosyl-L-methionine + Precorrin 6Y <=> 2 S-Adenosyl-L-homocysteine + Precorrin 8X + CO2 (R05149, EC 2.1.1.132). Catalysed by precorrin-6B C5,15-methyltransferase / cobalt-precorrin-6B C5,C15-methyltransferase: cbiE.
Step 9: Precorrin 8X <=> Hydrogenobyrinate (R05177, EC 5.4.99.61). Catalysed by precorrin-8X/cobalt-precorrin-8 methylmutase: FNB15_07740.
Step 10: Hydrogenobyrinate <=> Hydrogenobyrinate a,c diamide. Hydrogenobyrinate + 2 L-Glutamine + 2 ATP + 2 H2O <=> Hydrogenobyrinate a,c diamide + 2 Orthophosphate + 2 L-Glutamate + 2 ADP (R05224, EC 6.3.5.9). Catalysed by cobyrinic acid a,c-diamide synthase: FNB15_07705.
Step 11: Hydrogenobyrinate a,c diamide <=> Cob(II)yrinate a,c diamide. Hydrogenobyrinate a,c diamide + Cobalt ion + ATP + H2O <=> Cob(II)yrinate a,c diamide + Orthophosphate + ADP + H+ (R05227, EC 6.6.1.2). Catalysed by cobaltochelatase CobN: cobN (FNB15_07760); cobaltochelatase CobS: cobS (FNB15_09315); cobaltochelatase CobT: cobT (FNB15_09320).

Tetrahydrofolate biosynthesis, GTP => THF (module M00126, partly present)
Step 1: GTP <=> Formamidopyrimidine nucleoside triphosphate. GTP + H2O <=> Formamidopyrimidine nucleoside triphosphate (R00428, EC 3.5.4.16). Catalysed by GTP cyclohydrolase IA: folE (FNB15_11160).
Step 2: Formamidopyrimidine nucleoside triphosphate <=> 2,5-Diaminopyrimidine nucleoside triphosphate. Formamidopyrimidine nucleoside triphosphate + H2O <=> 2,5-Diaminopyrimidine nucleoside triphosphate + Formate (R05046, EC 3.5.4.16). Catalysed by GTP cyclohydrolase IA: folE.
Step 3: 2,5-Diaminopyrimidine nucleoside triphosphate <=> 2,5-Diamino-6-(5'-triphosphoryl-3',4'-trihydroxy-2'-oxopentyl)-amino-4-oxopyrimidine (R05048, EC 3.5.4.16). Catalysed by GTP cyclohydrolase IA: folE.
Step 4: 2,5-Diamino-6-(5'-triphosphoryl-3',4'-trihydroxy-2'-oxopentyl)-amino-4-oxopyrimidine <=> 7,8-Dihydroneopterin 3'-triphosphate. 7,8-Dihydroneopterin 3'-triphosphate + H2O <=> 2,5-Diamino-6-(5'-triphosphoryl-3',4'-trihydroxy-2'-oxopentyl)-amino-4-oxopyrimidine (R04639, EC 3.5.4.16). Catalysed by GTP cyclohydrolase IA: folE.
Step 5: 7,8-Dihydroneopterin 3'-triphosphate <=> Dihydroneopterin phosphate. Reaction R04638. No gene is listed for this step.
Step 6: Dihydroneopterin phosphate <=> 7,8-Dihydroneopterin. Reaction R04621. No gene is listed for this step.
Step 7: 7,8-Dihydroneopterin <=> 6-(Hydroxymethyl)-7,8-dihydropterin. 7,8-Dihydroneopterin <=> Glycolaldehyde + 6-(Hydroxymethyl)-7,8-dihydropterin (R03504, EC 4.1.2.25). Catalysed by 7,8-dihydroneopterin aldolase/epimerase/oxygenase: folB (FNB15_13005).
Step 8: 6-(Hydroxymethyl)-7,8-dihydropterin <=> 6-Hydroxymethyl-7,8-dihydropterin diphosphate. ATP + 6-(Hydroxymethyl)-7,8-dihydropterin <=> AMP + 6-Hydroxymethyl-7,8-dihydropterin diphosphate (R03503, EC 2.7.6.3). Catalysed by 2-amino-4-hydroxy-6-hydroxymethyldihydropteridine diphosphokinase: folK (FNB15_17045).
Step 9: From the product of step 7: 6-(Hydroxymethyl)-7,8-dihydropterin <=> Dihydropteroate. 6-(Hydroxymethyl)-7,8-dihydropterin + 4-Aminobenzoate <=> Dihydropteroate + H2O (R03066, EC 2.5.1.15). Catalysed by dihydropteroate synthase: folP (FNB15_01905).
Step 10: From the product of step 8: 6-Hydroxymethyl-7,8-dihydropterin diphosphate <=> Dihydropteroate. 6-Hydroxymethyl-7,8-dihydropterin diphosphate + 4-Aminobenzoate <=> Diphosphate + Dihydropteroate (R03067, EC 2.5.1.15). Catalysed by dihydropteroate synthase: folP.
Step 11: Dihydropteroate <=> Dihydrofolate. ATP + Dihydropteroate + L-Glutamate <=> ADP + Orthophosphate + Dihydrofolate (R02237, EC 6.3.2.12, 6.3.2.17). Catalysed by dihydrofolate synthase / folylpolyglutamate synthase: FNB15_11435.
Step 12: Dihydrofolate <=> Tetrahydrofolate. Reaction R00936 or R00939. No gene is listed for this step.

KDO2-lipid A biosynthesis, Raetz pathway, LpxL-LpxM type (module M00060, partly present)
Step 1: UDP-N-acetyl-alpha-D-glucosamine <=> UDP-3-O-(3-hydroxytetradecanoyl)-N-acetylglucosamine. (3R)-3-Hydroxytetradecanoyl-[acyl-carrier protein] + UDP-N-acetyl-alpha-D-glucosamine <=> Acyl-carrier protein + UDP-3-O-(3-hydroxytetradecanoyl)-N-acetylglucosamine (R04567, EC 2.3.1.129). Catalysed by UDP-N-acetylglucosamine acyltransferase: lpxA (FNB15_17535).
Step 2: UDP-3-O-(3-hydroxytetradecanoyl)-N-acetylglucosamine <=> UDP-3-O-(3-hydroxytetradecanoyl)-D-glucosamine. UDP-3-O-(3-hydroxytetradecanoyl)-N-acetylglucosamine + H2O <=> UDP-3-O-(3-hydroxytetradecanoyl)-D-glucosamine + Acetate (R04587, EC 3.5.1.108). Catalysed by UDP-3-O-[3-hydroxymyristoyl] N-acetylglucosamine deacetylase: FNB15_13340.
Step 3: UDP-3-O-(3-hydroxytetradecanoyl)-D-glucosamine <=> UDP-2,3-bis(3-hydroxytetradecanoyl)glucosamine. UDP-3-O-(3-hydroxytetradecanoyl)-D-glucosamine + (3R)-3-Hydroxytetradecanoyl-[acyl-carrier protein] <=> UDP-2,3-bis(3-hydroxytetradecanoyl)glucosamine + Acyl-carrier protein (R04550, EC 2.3.1.191). Catalysed by UDP-3-O-[3-hydroxymyristoyl] glucosamine N-acyltransferase: lpxD (FNB15_17545).
Step 4: UDP-2,3-bis(3-hydroxytetradecanoyl)glucosamine <=> Lipid X. UDP-2,3-bis(3-hydroxytetradecanoyl)glucosamine + H2O <=> UMP + Lipid X (R04549, EC 3.6.1.54). Catalysed by UDP-2,3-diacylglucosamine hydrolase: FNB15_17530.
